cholesterol degradation to androstenedione I (cholesterol oxidase) in an organism or community that the file does not name
Subsystem of C_beijerinckii_13821 (DriesClose/Validation-PaRMMoSaHN), a genome-scale metabolic model of an organism or community that the file does not name. It holds 41 reactions and 5 genes.

1. Succinyl-CoA:acetyl-CoA C-acyltransferase (rxn00598_c0), EC 2.3.1.9, 2.3.1.16
   CoA + 3-Oxoadipyl-CoA → Acetyl-CoA + Succinyl-CoA  (cytosol)
   Genes: EGBHEG_13825 or EGBHEG_24725

2. acetyl-CoA:propanoyl-CoA 2-C-acetyltransferase (rxn00676_c0), EC 2.3.1.9, 2.3.1.16
   Acetyl-CoA + Propionyl-CoA ⇌ CoA + 2-Methylacetoacetyl-CoA  (cytosol)
   Genes: EGBHEG_13825 or EGBHEG_24725

3. butanoyl-CoA:acetyl-CoA C-butanoyltransferase (rxn00874_c0), EC 2.3.1.9, 2.3.1.16
   Acetyl-CoA + Butyryl-CoA ⇌ CoA + 3-Oxohexanoyl-CoA  (cytosol)
   Genes: EGBHEG_13825 or EGBHEG_24725

4. (S)-Hydroxyhexanoyl-CoA:NAD+ oxidoreductase (rxn03249_c0), EC 1.1.1.35
   NAD + (S)-Hydroxyhexanoyl-CoA ⇌ H+ + NADH + 3-Oxohexanoyl-CoA  (cytosol)
   Genes: EGBHEG_18890 or EGBHEG_23535

5. Octanoyl-CoA:acetyl-CoA C-acyltransferase (rxn02680_c0), EC 2.3.1.9, 2.3.1.16
   Acetyl-CoA + Octanoyl-CoA ⇌ CoA + 3-Oxodecanoyl-CoA  (cytosol)
   Genes: EGBHEG_13825 or EGBHEG_24725

6. (S)-Hydroxydecanoyl-CoA:NAD+ oxidoreductase (rxn03244_c0), EC 1.1.1.35
   NAD + (S)-Hydroxydecanoyl-CoA ⇌ H+ + NADH + 3-Oxodecanoyl-CoA  (cytosol)
   Genes: EGBHEG_18890 or EGBHEG_23535

7. myristoyl-CoA:acetylCoA C-myristoyltransferase (rxn02804_c0), EC 2.3.1.9, 2.3.1.16
   Acetyl-CoA + Myristoyl-CoA ⇌ CoA + 3-Oxopalmitoyl-CoA  (cytosol)
   Genes: EGBHEG_13825 or EGBHEG_24725

8. (S)-3-Hydroxyhexadecanoyl-CoA:NAD+ oxidoreductase (rxn03239_c0), EC 1.1.1.35
   NAD + (S)-3-Hydroxyhexadecanoyl-CoA ⇌ H+ + NADH + 3-Oxopalmitoyl-CoA  (cytosol)
   Genes: EGBHEG_18890 or EGBHEG_23535

9. Decanoyl-CoA:acetyl-CoA C-acyltransferase (rxn03243_c0), EC 2.3.1.9, 2.3.1.16
   Acetyl-CoA + Decanoyl-CoA ⇌ CoA + 3-Oxododecanoyl-CoA  (cytosol)
   Genes: EGBHEG_13825 or EGBHEG_24725

10. (S)-3-Hydroxydodecanoyl-CoA:NAD+ oxidoreductase (rxn03242_c0), EC 1.1.1.35
   NAD + (S)-3-Hydroxydodecanoyl-CoA ⇌ H+ + NADH + 3-Oxododecanoyl-CoA  (cytosol)
   Genes: EGBHEG_18890 or EGBHEG_23535

11. Hexanoyl-CoA:acetyl-CoA C-acyltransferase (rxn03248_c0), EC 2.3.1.9, 2.3.1.16
   Acetyl-CoA + Hexanoyl-CoA ⇌ CoA + 3-Oxooctanoyl-CoA  (cytosol)
   Genes: EGBHEG_13825 or EGBHEG_24725

12. (S)-Hydroxyoctanoyl-CoA:NAD+ oxidoreductase (rxn03246_c0), EC 1.1.1.35
   NAD + (S)-Hydroxyoctanoyl-CoA ⇌ H+ + NADH + 3-Oxooctanoyl-CoA  (cytosol)
   Genes: EGBHEG_18890 or EGBHEG_23535

13. rxn03796 (rxn03796_c0), EC 2.3.1.9, 2.3.1.16
   CoA + Benzoyl acetyl-CoA ⇌ H+ + Acetyl-CoA + Benzoyl-CoA  (cytosol)
   Genes: EGBHEG_13825 or EGBHEG_24725

14. Acyl-CoA:acetyl-CoA C-acyltransferase (rxn05831_c0), EC 2.3.1.9, 2.3.1.16
   Acetyl-CoA + Acyl-CoA ⇌ CoA + 3-Oxoacyl-CoA  (cytosol)
   Genes: EGBHEG_13825 or EGBHEG_24725

15. (3S)-3-Hydroxyacyl-CoA:NAD+ oxidoreductase (rxn06037_c0), EC 1.1.1.35
   NAD + (S)-3-Hydroxyacyl-CoA ⇌ H+ + NADH + 3-Oxoacyl-CoA  (cytosol)
   Genes: EGBHEG_18890 or EGBHEG_23535

16. Lauroyl-CoA:acetyl-CoA C-acyltransferase (rxn06510_c0), EC 2.3.1.9, 2.3.1.16
   Acetyl-CoA + Lauroyl-CoA ⇌ CoA + 3-Oxotetradecanoyl-CoA  (cytosol)
   Genes: EGBHEG_13825 or EGBHEG_24725

17. (S)-3-Hydroxytetradecanoyl-CoA:NAD+ oxidoreductase (rxn06777_c0), EC 1.1.1.35
   H+ + NADH + 3-Oxotetradecanoyl-CoA → NAD + (S)-3-Hydroxytetradecanoyl-CoA  (cytosol)
   Genes: EGBHEG_18890 or EGBHEG_23535

18. rxn07681 (rxn07681_c0), EC 2.3.1.9, 2.3.1.16
   Acetyl-CoA + OPC6-CoA ⇌ CoA + 3-Oxo-OPC8-CoA  (cytosol)
   Genes: EGBHEG_13825 or EGBHEG_24725

19. rxn07680 (rxn07680_c0), EC 1.1.1.35
   NAD + 3-Hydroxy-OPC8-CoA ⇌ H+ + NADH + 3-Oxo-OPC8-CoA  (cytosol)
   Genes: EGBHEG_18890 or EGBHEG_23535

20. rxn07685 (rxn07685_c0), EC 2.3.1.9, 2.3.1.16
   Acetyl-CoA + OPC4-CoA ⇌ CoA + 3-Oxo-OPC6-CoA  (cytosol)
   Genes: EGBHEG_13825 or EGBHEG_24725

21. rxn07684 (rxn07684_c0), EC 1.1.1.35
   NAD + 3-Hydroxy-OPC6-CoA ⇌ H+ + NADH + 3-Oxo-OPC6-CoA  (cytosol)
   Genes: EGBHEG_18890 or EGBHEG_23535

22. rxn07689 (rxn07689_c0), EC 2.3.1.9, 2.3.1.16
   Acetyl-CoA + (+)-7-Isojasmonic acid CoA ⇌ CoA + 3-Oxo-OPC4-CoA  (cytosol)
   Genes: EGBHEG_13825 or EGBHEG_24725

23. rxn07688 (rxn07688_c0), EC 1.1.1.35
   NAD + 3-Hydroxy-OPC4-CoA ⇌ H+ + NADH + 3-Oxo-OPC4-CoA  (cytosol)
   Genes: EGBHEG_18890 or EGBHEG_23535

24. rxn07727 (rxn07727_c0), EC 2.3.1.9, 2.3.1.16
   Acetyl-CoA + (4Z,7Z,10Z,13Z,16Z,19Z)-Docosahexaenoyl-CoA ⇌ CoA + (6Z,9Z,12Z,15Z,18Z,21Z)-3-Oxotetracosahexa-6,9,12,15,18,21-enoyl-CoA  (cytosol)
   Genes: EGBHEG_13825 or EGBHEG_24725

25. rxn07743 (rxn07743_c0), EC 2.3.1.9, 2.3.1.16
   Acetyl-CoA + (4Z,7Z,10Z,13Z,16Z)-Docosapentaenoyl-CoA ⇌ CoA + (6Z,9Z,12Z,15Z,18Z)-3-Oxotetracosapenta-6,9,12,15,18-enoyl-CoA  (cytosol)
   Genes: EGBHEG_13825 or EGBHEG_24725

26. 7-methyl-3-oxo-6-octenoyl-CoA:acetyl-CoA C-acyltransferase (rxn07880_c0), EC 2.3.1.9, 2.3.1.16
   CoA + 7-Methyl-3-oxo-6-octenoyl-CoA ⇌ Acetyl-CoA + 5-Methylhex-4-enoyl-CoA  (cytosol)
   Genes: EGBHEG_13825 or EGBHEG_24725

27. 3-methylcrotonyl-CoA:acetyl-CoA C-acyltransferase (rxn07884_c0), EC 2.3.1.9, 2.3.1.16
   CoA + 5-Methyl-3-oxo-4-hexenoyl-CoA ⇌ H+ + Acetyl-CoA + Dimethylacryloyl-CoA  (cytosol)
   Genes: EGBHEG_13825 or EGBHEG_24725

28. (S)-3-Hydroxybutanoyl-CoA:NAD+ oxidoreductase (rxn01451_c0), EC 1.1.1.35
   NAD + (S)-3-Hydroxybutyryl-CoA ⇌ H+ + NADH + Acetoacetyl-CoA  (cytosol)
   Genes: EGBHEG_23535

29. 3alpha,7alpha,24-trihydroxy-5beta-cholestanoyl-CoA:NAD+ oxidoreductase (rxn03287_c0), EC 1.1.1.35
   NAD + 3alpha,7alpha,24-Trihydroxy-5beta-cholestanoyl-CoA ⇌ H+ + NADH + 3alpha,7alpha-Dihydroxy-5beta-24-oxocholestanoyl-CoA  (cytosol)
   Genes: EGBHEG_23535

30. acetyl-CoA C-acyltransferase, putative / 3-ketoacyl-CoA thiolase, putative (rxn03288_c0), EC 2.3.1.9, 2.3.1.16
   CoA + 3alpha,7alpha-Dihydroxy-5beta-24-oxocholestanoyl-CoA → Propionyl-CoA + Chenodeoxyglycocholoyl-CoA  (cytosol)
   Genes: EGBHEG_13825 or EGBHEG_24725

31. 3alpha,7alpha,12alpha-trihydroxy-5beta-cholanoyl-CoA:propanoyl-CoA C-acyltransferase (rxn02639_c0), EC 2.3.1.176, 2.3.1.154
   Propionyl-CoA + Choloyl-CoA ⇌ CoA + 3alpha,7alpha,12alpha-Trihydroxy-5beta-24-oxocholestanoyl-CoA  (cytosol)
   Genes: EGBHEG_13825

32. 3alpha,7alpha,12alpha,24-tetrahydroxy-5beta-cholestanoyl-CoA:NAD+ oxidoreductase (rxn03289_c0), EC 1.1.1.35
   NAD + 3alpha,7alpha,12alpha,24-Tetrahydroxy-5beta-cholestanoyl-CoA ⇌ H+ + NADH + 3alpha,7alpha,12alpha-Trihydroxy-5beta-24-oxocholestanoyl-CoA  (cytosol)
   Genes: EGBHEG_23535

33. 3alpha,7alpha,12alpha,24-tetrahydroxy-5beta-cholestanoyl-CoA:NAD+ oxidoreductase (rxn15495_c0), EC 1.1.1.35
   NAD + (24R,25R)-3alpha,7alpha,12alpha,24-Tetrahydroxy-5beta-cholestan-26- oyl-CoA ⇌ H+ + NADH + 3alpha,7alpha,12alpha-Trihydroxy-5beta-24-oxocholestanoyl-CoA  (cytosol)
   Genes: EGBHEG_23535

34. 4,8,12-Trimethyltridecanoyl-CoA:propanoyl-CoA C2-4,8,12-trimethyltridecanoyltransferase (rxn03636_c0), EC 2.3.1.176, 2.3.1.154
   Propionyl-CoA + 4,8,12-Trimethyltridecanoyl-CoA ⇌ CoA + 3-Oxopristanoyl-CoA  (cytosol)
   Genes: EGBHEG_13825

35. Propanoyl-CoA:acetyl-CoA C-acyltransferase (rxn14138_c0), EC 2.3.1.176, 2.3.1.154
   Propionyl-CoA + Chenodeoxycholoyl-CoA ⇌ CoA + 3alpha,7alpha-Dihydroxy-5beta-24-oxocholestanoyl-CoA  (cytosol)
   Genes: EGBHEG_13825

36. (3S)-3-Hydroxyacyl-CoA:NAD+ oxidoreductase (rxn03860_c0), EC 1.1.1.35
   NAD + (Hydroxymethylphenyl)succinyl-CoA ⇌ H+ + NADH + Benzoylsuccinyl-CoA  (cytosol)
   Genes: EGBHEG_23535

37. (S)-3-hydroxyacyl-CoA:NAD+ oxidoreductase (rxn04750_c0), EC 1.1.1.35
   H+ + NADH + 3-Oxoadipyl-CoA → NAD + (3S)-3-Hydroxyadipyl-CoA  (cytosol)
   Genes: EGBHEG_23535

38. 3-hydroxy-5-methylhex-4-enoyl-CoA:NAD+ oxidoreductase (rxn07883_c0), EC 1.1.1.35
   NAD + 3-Hydroxy-5-methylhex-4-enoyl-CoA ⇌ H+ + NADH + 5-Methyl-3-oxo-4-hexenoyl-CoA  (cytosol)
   Genes: EGBHEG_23535

39. 3-hydroxyacyl-CoA dehydrogenase (3-oxooctadecanoyl-CoA) (rxn08700_c0), EC 1.1.1.35
   NAD + (S)-3-Hydroxyoctadecanoyl-CoA → H+ + NADH + 3-Oxostearoyl-CoA  (cytosol)
   Genes: EGBHEG_23535

40. 3-ketoacyl-CoA thiolase (rxn08767_c0), EC 2.3.1.9, 2.3.1.16
   CoA + 3-Oxostearoyl-CoA → H+ + Acetyl-CoA + Palmitoyl-CoA  (cytosol)
   Genes: EGBHEG_13825 or EGBHEG_24725

41. 3-Hydroxy-2-methylpropanoate:NAD+ oxidoreductase (rxn15510_c0), EC 1.1.1.35
   NAD + (2R)-3-hydroxy-2-methylpropanoate ⇌ H+ + NADH + (2S)-2-methyl-3-oxopropanoate  (cytosol)
   Genes: EGBHEG_20250 or EGBHEG_23535